Path2Models BMID000000140948: Biosynthesis of ansamycins
Organism: Bifidobacterium longum (strain DJO10A)
1 reaction and 1 gene.
The model assigns no subsystems; reactions are grouped by the KEGG pathway of their KEGG reaction, so a group may be only a fragment of its pathway. Arrows are two-way because the pipeline did not curate directions.

reaction | equation | compartment | EC | gene rule | PMID
sedoheptulose-7-phosphate:D-glyceraldehyde-3-phosphate glycolaldehydetransferase | sedoheptulose 7-phosphate(2-) + 1-deoxy-1-imino-D-erythrose 4-phosphate <=> 3-amino-3-deoxy-D-fructose 6-phosphate + D-ribose 5-phosphate | intracellular | 2.2.1.-, 2.2.1.1 | BLD_0442 | -